Organism: Saccharomyces cerevisiae S288C
Source: YMDB

Metabolites:
Coenzyme A; Glycerol 3-phosphate; Pyrophosphate; LPA(16:0/0:0); Cytidine triphosphate; Palmityl-CoA; Dihydroxyacetone phosphate; Cytidine monophosphate; NADPH; NADP; hexadec-2-enoyl-CoA; palmitoyl-CoA; hydron; water; phosphate; PA(16:0/16:1(9Z)); CL(12:0/14:1(9Z)/20:0/26:1(11Z)); 1-MLCL(0:0/12:0/14:1(9Z)/20:0); 2-MLCL(12:0/14:1(9Z)/20:0/0:0); CDP-DG(12:0/14:1(9Z)); CDP-DG(20:0/26:1(11Z)); PA(12:0/14:1(9Z)); PGP(16:0/16:0); PG(16:0/16:0); Glycerone phosphate

Pathway: Cardiolipin Biosynthesis CL(12:0/14:1(9Z)/20:0/26:1(11Z)) (PW006758)